results_no_weight_file (opencobra/cobratoolbox): Steroid degradation
Organism: Escherichia coli str. K-12 substr. MG1655
9 reactions.
The model file names no subsystems; reactions are grouped by the subsystem or pathway that their identifiers have in BiGG, VMH, KEGG or MetaCyc, so a group may be only a fragment of its pathway.

- O2 + Chsterol c <=> h2o2 + Cholestenone in the cytosol. Cholesterol:oxygen oxidoreductase, no gene assigned.
- A + 5alpha-androstane-3,17-dione <=> AH2 + Androst-4-ene-3,17-dione in the cytosol. 3-Oxo-5alpha-steroid:(acceptor) delta4-oxidoreductase, no gene assigned.
- O2 + 3,4-Dihydroxy-9,10-secoandrosta-1,3,5(10)-triene-9,17-dione <=> 3-Hydroxy-5,9,17-trioxo-4,5:9,10-disecoandrosta-1(10),2-dien-4-oate in the cytosol. 3,4-Dihydroxy-9,10-secoandrosta-1,3,5(10)-triene-9,17-dione:oxygen, no gene assigned.
- O2 + Chsterol c <=> h2o2 + Cholestenone in the extracellular space. Cholesterol:oxygen oxidoreductase, no gene assigned.
- A + 5alpha-androstane-3,17-dione <=> AH2 + Androst-4-ene-3,17-dione in the extracellular space. 3-Oxo-5alpha-steroid:(acceptor) delta4-oxidoreductase, no gene assigned.
- O2 + 3,4-Dihydroxy-9,10-secoandrosta-1,3,5(10)-triene-9,17-dione <=> 3-Hydroxy-5,9,17-trioxo-4,5:9,10-disecoandrosta-1(10),2-dien-4-oate in the extracellular space. 3,4-Dihydroxy-9,10-secoandrosta-1,3,5(10)-triene-9,17-dione:oxygen, no gene assigned.
- O2 + Chsterol c <=> h2o2 + Cholestenone in the periplasm. Cholesterol:oxygen oxidoreductase, no gene assigned.
- A + 5alpha-androstane-3,17-dione <=> AH2 + Androst-4-ene-3,17-dione in the periplasm. 3-Oxo-5alpha-steroid:(acceptor) delta4-oxidoreductase, no gene assigned.
- O2 + 3,4-Dihydroxy-9,10-secoandrosta-1,3,5(10)-triene-9,17-dione <=> 3-Hydroxy-5,9,17-trioxo-4,5:9,10-disecoandrosta-1(10),2-dien-4-oate in the periplasm. 3,4-Dihydroxy-9,10-secoandrosta-1,3,5(10)-triene-9,17-dione:oxygen, no gene assigned.